GCA_025148125.1 (dienerlab/2026_strain_course): chorismate biosynthesis from 3-dehydroquinate
Organism: an organism or community that the file does not name
6 reactions and 5 genes.

reaction | equation | compartment | EC | gene rule | PMID
rxn01739_c0: ATP:shikimate 3-phosphotransferase | ATP + Shikimate -> H+ + ADP + 3-phosphoshikimate | cytosol | 2.7.1.71 | - | -
rxn02476_c0: Phosphoenolpyruvate:3-phosphoshikimate 5-O-(1-carboxyvinyl)-transferase | Phosphoenolpyruvate + 3-phosphoshikimate <-> Phosphate + 5-O--1-Carboxyvinyl-3-phosphoshikimate | cytosol | 2.5.1.19 | CP102267_1_1472 | -
rxn01255_c0: 5-O-(1-Carboxyvinyl)-3-phosphoshikimate phosphate-lyase (chorismate-forming) | 5-O--1-Carboxyvinyl-3-phosphoshikimate -> Phosphate + Chorismate | cytosol | 4.2.3.5 | CP102267_1_1411 | -
rxn01740_c0: Shikimate:NADP+ 3-oxidoreductase | NADP + Shikimate <-> H+ + NADPH + 3-Dehydroshikimate | cytosol | 1.1.1.25 | CP102267_1_1570 or CP102267_1_2807 | -
rxn01741_c0: Shikimate:NADP+ 5-oxidoreductase | NADP + Shikimate <-> H+ + NADPH + 5-Dehydroshikimate | cytosol | 1.1.1.25 | CP102267_1_1570 or CP102267_1_2807 | -
rxn02213_c0: 3-Dehydroquinate hydro-lyase | 5-Dehydroquinate -> H2O + 3-Dehydroshikimate | cytosol | 4.2.1.10 | CP102267_1_1569 | -